One subsystem of AGORA2 Streptococcus sanguinis SK405, a genome-scale metabolic model of Streptococcus sanguinis SK405, version 2.01: 4 reactions and 8 genes.

1. Retinol Dehydrogenase (All-Trans), EC 1.1.1.1, 1.1.1.105
   NAD+ + All-trans-Retinol <-> H+ + NADH + All-trans-Retinal  (cytosol)
   Genes: HMPREF9390_RS02150 or DQM63_RS02610 [WP_002901066.1] or HMPREF9390_RS06050 or HMPREF9390_RS01480 or HMPREF9390_RS04255

2. Retinol Isomerase (11-Cis), EC 5.2.1.7
   All-trans-Retinol <-> 11-cis-retinol  (cytosol)
   Genes: tpiA [WP_002900651.1]

3. Long-Chain-Alcohol O-Fatty-Acyltransferase, EC 2.3.1.75, 2.3.1.76, 2.3.1.135
   Palmitoyl-CoA (n-C16:0CoA) + 11-cis-retinol <-> 11-Cis-Retinyl-Palmitate + CoA  (cytosol)
   Genes: HMPREF9390_RS07410 or pta [WP_002900314.1]

4. Acyl-CoA:retinol O-acyltransferase
   Acyl coenzyme A + All-trans-Retinol <-> Retinyl Ester + CoA + H+  (cytosol)
   Genes: pta [WP_002900314.1] or HMPREF9390_RS07410

Subsystem: Vitamin A metabolism